Carotenoid biosynthesis in Brucella melitensis
Subsystem of Brucella melitensis 16M (ModelSEED/ProjectNotebooks), a genome-scale metabolic model of Brucella melitensis. It holds 3 reactions and 1 gene.
The model file names no subsystems; reactions are grouped by the subsystem or pathway that their identifiers have in BiGG, VMH, KEGG or MetaCyc, so a group may be only a fragment of its pathway.

1. Geranylgeranyl-diphosphate:geranylgeranyl-diphosphate, EC 2.5.1.32, 2.5.1.99
   2 Geranylgeranyl diphosphate → Prephytoene diphosphate + PPi  (cytosol)
   Genes: peg_1073

2. prephytoene diphosphate:geranylgeranyl-diphosphate, EC 2.5.1.32
   Prephytoene diphosphate → PPi + 15-cis-Phytoene  (cytosol)
   Genes: peg_1073

3. prephytoene diphosphate:geranylgeranyl-diphosphate, EC 2.5.1.32
   Prephytoene diphosphate → PPi + Phytoene  (cytosol)
   Genes: peg_1073